One subsystem of Brevundimonas-naejangsanensis (paromita98/RECONSTRUCTION-OF-GENOME-SCALE-METABOLIC-MODEL), a genome-scale metabolic model of Brevundimonas naejangsanensis: 70 reactions and 8 genes.

- CoA + 3-Oxoadipyl-CoA => Acetyl-CoA + Succinyl-CoA in the cytosol. Succinyl-CoA:acetyl-CoA C-acyltransferase (EC 2.3.1.9, 2.3.1.16), encoded by NZ_CP032707_1_1318063_1319265 or NZ_CP032707_1_649730_648540.
- Acetyl-CoA + Propionyl-CoA <=> CoA + 2-Methylacetoacetyl-CoA in the cytosol. acetyl-CoA:propanoyl-CoA 2-C-acetyltransferase (EC 2.3.1.9, 2.3.1.16), encoded by NZ_CP032707_1_1318063_1319265 or NZ_CP032707_1_649730_648540.
- NAD + 2-methyl-3-hydroxy-butyryl-CoA <=> H+ + NADH + 2-Methylacetoacetyl-CoA in the cytosol. (2S,3S)-3-hydroxy-2-methylbutanoyl-CoA:NAD+ oxidoreductase (EC 1.1.1.178), encoded by NZ_CP032707_1_835708_835103.
- NAD + 3-Hydroxy-2-methyl-butyryl-CoA <=> 2 H+ + NADH + 2-Methylacetoacetyl-CoA in the cytosol. 3-hydroxy-2-methylbutyryl-CoA-dehydrogenase (EC 1.1.1.178), encoded by NZ_CP032707_1_835708_835103.
- Acetyl-CoA + Butyryl-CoA <=> CoA + 3-Oxohexanoyl-CoA in the cytosol. butanoyl-CoA:acetyl-CoA C-butanoyltransferase (EC 2.3.1.9, 2.3.1.16), encoded by NZ_CP032707_1_1318063_1319265 or NZ_CP032707_1_649730_648540.
- NAD + (S)-Hydroxyhexanoyl-CoA <=> H+ + NADH + 3-Oxohexanoyl-CoA in the cytosol. (S)-Hydroxyhexanoyl-CoA:NAD+ oxidoreductase (EC 1.1.1.35), encoded by NZ_CP032707_1_191874_189739 or NZ_CP032707_1_851666_853837.
- Acetyl-CoA + Octanoyl-CoA <=> CoA + 3-Oxodecanoyl-CoA in the cytosol. Octanoyl-CoA:acetyl-CoA C-acyltransferase (EC 2.3.1.9, 2.3.1.16), encoded by NZ_CP032707_1_1318063_1319265 or NZ_CP032707_1_649730_648540.
- NAD + (S)-Hydroxydecanoyl-CoA <=> H+ + NADH + 3-Oxodecanoyl-CoA in the cytosol. (S)-Hydroxydecanoyl-CoA:NAD+ oxidoreductase (EC 1.1.1.35), encoded by NZ_CP032707_1_191874_189739 or NZ_CP032707_1_851666_853837.
- Acetyl-CoA + Myristoyl-CoA <=> CoA + 3-Oxopalmitoyl-CoA in the cytosol. myristoyl-CoA:acetylCoA C-myristoyltransferase (EC 2.3.1.9, 2.3.1.16), encoded by NZ_CP032707_1_1318063_1319265 or NZ_CP032707_1_649730_648540.
- NAD + (S)-3-Hydroxyhexadecanoyl-CoA <=> H+ + NADH + 3-Oxopalmitoyl-CoA in the cytosol. (S)-3-Hydroxyhexadecanoyl-CoA:NAD+ oxidoreductase (EC 1.1.1.35), encoded by NZ_CP032707_1_191874_189739 or NZ_CP032707_1_851666_853837.
- Acetyl-CoA + Decanoyl-CoA <=> CoA + 3-Oxododecanoyl-CoA in the cytosol. Decanoyl-CoA:acetyl-CoA C-acyltransferase (EC 2.3.1.9, 2.3.1.16), encoded by NZ_CP032707_1_1318063_1319265 or NZ_CP032707_1_649730_648540.
- NAD + (S)-3-Hydroxydodecanoyl-CoA <=> H+ + NADH + 3-Oxododecanoyl-CoA in the cytosol. (S)-3-Hydroxydodecanoyl-CoA:NAD+ oxidoreductase (EC 1.1.1.35), encoded by NZ_CP032707_1_191874_189739 or NZ_CP032707_1_851666_853837.
- Acetyl-CoA + Hexanoyl-CoA <=> CoA + 3-Oxooctanoyl-CoA in the cytosol. Hexanoyl-CoA:acetyl-CoA C-acyltransferase (EC 2.3.1.9, 2.3.1.16), encoded by NZ_CP032707_1_1318063_1319265 or NZ_CP032707_1_649730_648540.
- NAD + (S)-Hydroxyoctanoyl-CoA <=> H+ + NADH + 3-Oxooctanoyl-CoA in the cytosol. (S)-Hydroxyoctanoyl-CoA:NAD+ oxidoreductase (EC 1.1.1.35), encoded by NZ_CP032707_1_191874_189739 or NZ_CP032707_1_851666_853837.
- CoA + Benzoyl acetyl-CoA <=> H+ + Acetyl-CoA + Benzoyl-CoA in the cytosol. rxn03796 (EC 2.3.1.9, 2.3.1.16), encoded by NZ_CP032707_1_1318063_1319265 or NZ_CP032707_1_649730_648540.
- Acetyl-CoA + Acyl-CoA <=> CoA + 3-Oxoacyl-CoA in the cytosol. Acyl-CoA:acetyl-CoA C-acyltransferase (EC 2.3.1.9, 2.3.1.16), encoded by NZ_CP032707_1_1318063_1319265 or NZ_CP032707_1_649730_648540.
- NAD + (S)-3-Hydroxyacyl-CoA <=> H+ + NADH + 3-Oxoacyl-CoA in the cytosol. (3S)-3-Hydroxyacyl-CoA:NAD+ oxidoreductase (EC 1.1.1.35), encoded by NZ_CP032707_1_191874_189739 or NZ_CP032707_1_851666_853837.
- Acetyl-CoA + Lauroyl-CoA <=> CoA + 3-Oxotetradecanoyl-CoA in the cytosol. Lauroyl-CoA:acetyl-CoA C-acyltransferase (EC 2.3.1.9, 2.3.1.16), encoded by NZ_CP032707_1_1318063_1319265 or NZ_CP032707_1_649730_648540.
- H+ + NADH + 3-Oxotetradecanoyl-CoA => NAD + (S)-3-Hydroxytetradecanoyl-CoA in the cytosol. (S)-3-Hydroxytetradecanoyl-CoA:NAD+ oxidoreductase (EC 1.1.1.35), encoded by NZ_CP032707_1_191874_189739 or NZ_CP032707_1_851666_853837.
- (S)-3-Hydroxytetradecanoyl-CoA <=> H2O + (2E)-Tetradecenoyl-CoA in the cytosol. (S)-3-Hydroxytetradecanoyl-CoA hydro-lyase (EC 4.2.1.17), encoded by NZ_CP032707_1_191874_189739 or NZ_CP032707_1_851666_853837.
- H+ + FAD + Myristoyl-CoA <=> FADH2 + (2E)-Tetradecenoyl-CoA in the cytosol. Tetradecanoyl-CoA:(acceptor) 2,3-oxidoreductase (EC 1.3.8.8), encoded by NZ_CP032707_1_2563184_2561601 or NZ_CP032707_1_603399_605171.
- Acetyl-CoA + OPC6-CoA <=> CoA + 3-Oxo-OPC8-CoA in the cytosol. rxn07681 (EC 2.3.1.9, 2.3.1.16), encoded by NZ_CP032707_1_1318063_1319265 or NZ_CP032707_1_649730_648540.
- NAD + 3-Hydroxy-OPC8-CoA <=> H+ + NADH + 3-Oxo-OPC8-CoA in the cytosol. rxn07680 (EC 1.1.1.35), encoded by NZ_CP032707_1_191874_189739 or NZ_CP032707_1_851666_853837.
- Acetyl-CoA + OPC4-CoA <=> CoA + 3-Oxo-OPC6-CoA in the cytosol. rxn07685 (EC 2.3.1.9, 2.3.1.16), encoded by NZ_CP032707_1_1318063_1319265 or NZ_CP032707_1_649730_648540.
- NAD + 3-Hydroxy-OPC6-CoA <=> H+ + NADH + 3-Oxo-OPC6-CoA in the cytosol. rxn07684 (EC 1.1.1.35), encoded by NZ_CP032707_1_191874_189739 or NZ_CP032707_1_851666_853837.
- Acetyl-CoA + (+)-7-Isojasmonic acid CoA <=> CoA + 3-Oxo-OPC4-CoA in the cytosol. rxn07689 (EC 2.3.1.9, 2.3.1.16), encoded by NZ_CP032707_1_1318063_1319265 or NZ_CP032707_1_649730_648540.
- NAD + 3-Hydroxy-OPC4-CoA <=> H+ + NADH + 3-Oxo-OPC4-CoA in the cytosol. rxn07688 (EC 1.1.1.35), encoded by NZ_CP032707_1_191874_189739 or NZ_CP032707_1_851666_853837.
- Acetyl-CoA + (4Z,7Z,10Z,13Z,16Z,19Z)-Docosahexaenoyl-CoA <=> CoA + (6Z,9Z,12Z,15Z,18Z,21Z)-3-Oxotetracosahexa-6,9,12,15,18,21-enoyl-CoA in the cytosol. rxn07727 (EC 2.3.1.9, 2.3.1.16), encoded by NZ_CP032707_1_1318063_1319265 or NZ_CP032707_1_649730_648540.
- Acetyl-CoA + (4Z,7Z,10Z,13Z,16Z)-Docosapentaenoyl-CoA <=> CoA + (6Z,9Z,12Z,15Z,18Z)-3-Oxotetracosapenta-6,9,12,15,18-enoyl-CoA in the cytosol. rxn07743 (EC 2.3.1.9, 2.3.1.16), encoded by NZ_CP032707_1_1318063_1319265 or NZ_CP032707_1_649730_648540.
- CoA + 7-Methyl-3-oxo-6-octenoyl-CoA <=> Acetyl-CoA + 5-Methylhex-4-enoyl-CoA in the cytosol. 7-methyl-3-oxo-6-octenoyl-CoA:acetyl-CoA C-acyltransferase (EC 2.3.1.9, 2.3.1.16), encoded by NZ_CP032707_1_1318063_1319265 or NZ_CP032707_1_649730_648540.
- CoA + 5-Methyl-3-oxo-4-hexenoyl-CoA <=> H+ + Acetyl-CoA + Dimethylacryloyl-CoA in the cytosol. 3-methylcrotonyl-CoA:acetyl-CoA C-acyltransferase (EC 2.3.1.9, 2.3.1.16), encoded by NZ_CP032707_1_1318063_1319265 or NZ_CP032707_1_649730_648540.
- 3-Hydroxyisovaleryl-CoA <=> H2O + H+ + Dimethylacryloyl-CoA in the cytosol. 3-Hydroxyisopentyl-CoA hydro-lyase (EC 4.2.1.17), encoded by NZ_CP032707_1_191874_189739 or NZ_CP032707_1_851666_853837.
- ATP + CoA + Butyrate => PPi + H+ + AMP + Butyryl-CoA in the cytosol. Butanoate:CoA ligase (AMP-forming) (EC 6.2.1.3), no gene assigned.
- NAD + (S)-3-Hydroxybutyryl-CoA <=> H+ + NADH + Acetoacetyl-CoA in the cytosol. (S)-3-Hydroxybutanoyl-CoA:NAD+ oxidoreductase (EC 1.1.1.35), encoded by NZ_CP032707_1_191874_189739 or NZ_CP032707_1_851666_853837.
- 3-Hydroxypropanoyl-CoA <=> H2O + Acrylyl-CoA in the cytosol. 3-Hydroxypropionyl-CoA hydro-lyase (EC 4.2.1.17), encoded by NZ_CP032707_1_191874_189739 or NZ_CP032707_1_851666_853837.
- H+ + FAD + Octanoyl-CoA <=> FADH2 + (2E)-Octenoyl-CoA in the cytosol. Octanoyl-CoA:oxygen 2-oxidoreductase (EC 1.3.8.8), encoded by NZ_CP032707_1_2563184_2561601 or NZ_CP032707_1_603399_605171.
- (S)-Hydroxyoctanoyl-CoA <=> H2O + (2E)-Octenoyl-CoA in the cytosol. (S)-Hydroxyoctanoyl-CoA hydro-lyase (EC 4.2.1.17), encoded by NZ_CP032707_1_191874_189739 or NZ_CP032707_1_851666_853837.
- H+ + FAD + Lauroyl-CoA <=> FADH2 + (2E)-Dodecenoyl-CoA in the cytosol. Lauroyl-CoA:(acceptor) 2,3-oxidoreductase (EC 1.3.8.8), encoded by NZ_CP032707_1_2563184_2561601 or NZ_CP032707_1_603399_605171.
- (S)-3-Hydroxydodecanoyl-CoA <=> H2O + (2E)-Dodecenoyl-CoA in the cytosol. (S)-3-Hydroxydodecanoyl-CoA hydro-lyase (EC 4.2.1.17), encoded by NZ_CP032707_1_191874_189739 or NZ_CP032707_1_851666_853837.
- 2-methyl-3-hydroxy-butyryl-CoA <=> H2O + Tiglyl-CoA in the cytosol. (2S,3S)-3-Hydroxy-2-methylbutanoyl-CoA hydro-liase (EC 4.2.1.17), encoded by NZ_CP032707_1_191874_189739 or NZ_CP032707_1_851666_853837.
- H+ + NADH + Tiglyl-CoA => NAD + 2-Methylbutyryl-CoA in the cytosol. 2-methyl-branched-chain-acyl-CoA:NAD+ 2-oxidoreductase (EC 1.3.8.5, 1.3.1.52), no gene assigned.
- H2O + H+ + Tiglyl-CoA <=> 3-Hydroxy-2-methyl-butyryl-CoA in the cytosol. Enoyl-CoA-hydratase-1 (EC 4.2.1.17), encoded by NZ_CP032707_1_191874_189739 or NZ_CP032707_1_851666_853837.
- H2O + Methacrylyl-CoA <=> (S)-3-Hydroxyisobutyryl-CoA in the cytosol. (S)-3-Hydroxyisobutyryl-CoA hydro-lyase (EC 4.2.1.17), encoded by NZ_CP032707_1_191874_189739 or NZ_CP032707_1_851666_853837.
- (S)-3-Hydroxyhexadecanoyl-CoA <=> H2O + (2E)-Hexadecenoyl-CoA in the cytosol. (S)-3-Hydroxyhexadecanoyl-CoA hydro-lyase (EC 4.2.1.17), encoded by NZ_CP032707_1_191874_189739 or NZ_CP032707_1_851666_853837.
- (S)-Hydroxydecanoyl-CoA <=> H2O + (2E)-Decenoyl-CoA in the cytosol. (S)-Hydroxydecanoyl-CoA hydro-lyase (EC 4.2.1.17), encoded by NZ_CP032707_1_191874_189739 or NZ_CP032707_1_851666_853837.
- H+ + FAD + Decanoyl-CoA <=> FADH2 + (2E)-Decenoyl-CoA in the cytosol. Decanoyl-CoA:(acceptor) 2,3-oxidoreductase (EC 1.3.8.8), encoded by NZ_CP032707_1_2563184_2561601 or NZ_CP032707_1_603399_605171.
- (S)-Hydroxyhexanoyl-CoA <=> H2O + (2E)-Hexenoyl-CoA in the cytosol. (S)-Hydroxyhexanoyl-CoA hydro-lyase (EC 4.2.1.17), encoded by NZ_CP032707_1_191874_189739 or NZ_CP032707_1_851666_853837.
- H+ + FAD + Hexanoyl-CoA <=> FADH2 + (2E)-Hexenoyl-CoA in the cytosol. Hexanoyl-CoA:(acceptor) 2,3-oxidoreductase (EC 1.3.8.8), encoded by NZ_CP032707_1_2563184_2561601 or NZ_CP032707_1_603399_605171.
- NAD + 3alpha,7alpha,24-Trihydroxy-5beta-cholestanoyl-CoA <=> H+ + NADH + 3alpha,7alpha-Dihydroxy-5beta-24-oxocholestanoyl-CoA in the cytosol. 3alpha,7alpha,24-trihydroxy-5beta-cholestanoyl-CoA:NAD+ oxidoreductase (EC 1.1.1.35), encoded by NZ_CP032707_1_191874_189739 or NZ_CP032707_1_851666_853837.
- CoA + 3alpha,7alpha-Dihydroxy-5beta-24-oxocholestanoyl-CoA => Propionyl-CoA + Chenodeoxyglycocholoyl-CoA in the cytosol. acetyl-CoA C-acyltransferase, putative / 3-ketoacyl-CoA thiolase, putative (EC 2.3.1.9, 2.3.1.16), encoded by NZ_CP032707_1_1318063_1319265 or NZ_CP032707_1_649730_648540.
- NAD + 3alpha,7alpha,12alpha,24-Tetrahydroxy-5beta-cholestanoyl-CoA <=> H+ + NADH + 3alpha,7alpha,12alpha-Trihydroxy-5beta-24-oxocholestanoyl-CoA in the cytosol. 3alpha,7alpha,12alpha,24-tetrahydroxy-5beta-cholestanoyl-CoA:NAD+ oxidoreductase (EC 1.1.1.35), encoded by NZ_CP032707_1_191874_189739 or NZ_CP032707_1_851666_853837.
- NAD + (24R,25R)-3alpha,7alpha,12alpha,24-Tetrahydroxy-5beta-cholestan-26- oyl-CoA <=> H+ + NADH + 3alpha,7alpha,12alpha-Trihydroxy-5beta-24-oxocholestanoyl-CoA in the cytosol. 3alpha,7alpha,12alpha,24-tetrahydroxy-5beta-cholestanoyl-CoA:NAD+ oxidoreductase (EC 1.1.1.35), encoded by NZ_CP032707_1_191874_189739 or NZ_CP032707_1_851666_853837.
- NAD + (Hydroxymethylphenyl)succinyl-CoA <=> H+ + NADH + Benzoylsuccinyl-CoA in the cytosol. (3S)-3-Hydroxyacyl-CoA:NAD+ oxidoreductase (EC 1.1.1.35), encoded by NZ_CP032707_1_191874_189739 or NZ_CP032707_1_851666_853837.
- H2O + cis-2-Methyl-5-isopropylhexa-2,5-dienoyl-CoA <=> 3-Hydroxy-2,6-dimethyl-5-methylene-heptanoyl-CoA in the cytosol. cis-2-Methyl-5-isopropylhexa-2,5-dienoyl-CoA hydro-lyase (EC 4.2.1.17), encoded by NZ_CP032707_1_191874_189739 or NZ_CP032707_1_851666_853837.
- H2O + trans-2-Methyl-5-isopropylhexa-2,5-dienoyl-CoA <=> 3-Hydroxy-2,6-dimethyl-5-methylene-heptanoyl-CoA in the cytosol. trans-2-Methyl-5-isopropylhexa-2,5-dienoyl-CoA hydro-lyase (EC 4.2.1.17), encoded by NZ_CP032707_1_191874_189739 or NZ_CP032707_1_851666_853837.
- H+ + NADH + 3-Oxoadipyl-CoA => NAD + (3S)-3-Hydroxyadipyl-CoA in the cytosol. (S)-3-hydroxyacyl-CoA:NAD+ oxidoreductase (EC 1.1.1.35), encoded by NZ_CP032707_1_191874_189739 or NZ_CP032707_1_851666_853837.
- H2O + 5-Carboxy-2-pentenoyl-CoA <=> H+ + (3S)-3-Hydroxyadipyl-CoA in the cytosol. (3S)-3-hydroxyacyl-CoA hydro-lyase (EC 4.2.1.17), encoded by NZ_CP032707_1_191874_189739 or NZ_CP032707_1_851666_853837.
- (S)-3-Hydroxyacyl-CoA <=> H2O + trans-2-Enoyl-CoA in the cytosol. (3S)-3-Hydroxyacyl-CoA hydro-lyase (EC 4.2.1.17), encoded by NZ_CP032707_1_191874_189739 or NZ_CP032707_1_851666_853837.
- (R)-3-Hydroxyacyl-CoA <=> H2O + cis-2,3-Dehydroacyl-CoA in the cytosol. (3R)-3-Hydroxyacyl-CoA hydro-lyase (EC 4.2.1.17), encoded by NZ_CP032707_1_191874_189739 or NZ_CP032707_1_851666_853837.
- 3-Hydroxy-OPC8-CoA <=> H2O + trans-2-Enoyl-OPC8-CoA in the cytosol. rxn07679 (EC 4.2.1.17), encoded by NZ_CP032707_1_191874_189739 or NZ_CP032707_1_851666_853837.
- 3-Hydroxy-OPC6-CoA <=> H2O + trans-2-Enoyl-OPC6-CoA in the cytosol. rxn07683 (EC 4.2.1.17), encoded by NZ_CP032707_1_191874_189739 or NZ_CP032707_1_851666_853837.
- 3-Hydroxy-OPC4-CoA <=> H2O + trans-2-Enoyl-OPC4-CoA in the cytosol. rxn07687 (EC 4.2.1.17), encoded by NZ_CP032707_1_191874_189739 or NZ_CP032707_1_851666_853837.
- H2O + (2E)-5-Methylhexa-2,4-dienoyl-CoA <=> 3-Hydroxy-5-methylhex-4-enoyl-CoA in the cytosol. 3-hydroxy-5-methylhex-4-enoyl-CoA hydro-lyase (EC 4.2.1.17), encoded by NZ_CP032707_1_191874_189739 or NZ_CP032707_1_851666_853837.
- NAD + 3-Hydroxy-5-methylhex-4-enoyl-CoA <=> H+ + NADH + 5-Methyl-3-oxo-4-hexenoyl-CoA in the cytosol. 3-hydroxy-5-methylhex-4-enoyl-CoA:NAD+ oxidoreductase (EC 1.1.1.35), encoded by NZ_CP032707_1_191874_189739 or NZ_CP032707_1_851666_853837.
- (S)-3-Hydroxyoctadecanoyl-CoA <=> H2O + (2E)-Octadecenoyl-CoA in the cytosol. 3-hydroxyacyl-CoA dehydratase (3-hydroxyoctadecanoyl-CoA) (EC 4.2.1.17), encoded by NZ_CP032707_1_191874_189739 or NZ_CP032707_1_851666_853837.
- NAD + (S)-3-Hydroxyoctadecanoyl-CoA => H+ + NADH + 3-Oxostearoyl-CoA in the cytosol. 3-hydroxyacyl-CoA dehydrogenase (3-oxooctadecanoyl-CoA) (EC 1.1.1.35), encoded by NZ_CP032707_1_191874_189739 or NZ_CP032707_1_851666_853837.
- CoA + 3-Oxostearoyl-CoA => H+ + Acetyl-CoA + Palmitoyl-CoA in the cytosol. 3-ketoacyl-CoA thiolase (EC 2.3.1.9, 2.3.1.16), encoded by NZ_CP032707_1_1318063_1319265 or NZ_CP032707_1_649730_648540.
- H+ + FAD + Palmitoyl-CoA => FADH2 + (2E)-Hexadecenoyl-CoA in the cytosol. Palmitoyl-CoA:oxygen 2-oxidoreductase (EC 1.3.8.8), encoded by NZ_CP032707_1_2563184_2561601 or NZ_CP032707_1_603399_605171.
- H2O + H+ + Methacrylyl-CoA <=> 3-Hydroxyisobutyryl-CoA in the cytosol. Enoyl-CoA hydratase (EC 4.2.1.17), encoded by NZ_CP032707_1_191874_189739 or NZ_CP032707_1_851666_853837.
- NAD + (2R)-3-hydroxy-2-methylpropanoate <=> H+ + NADH + (2S)-2-methyl-3-oxopropanoate in the cytosol. 3-Hydroxy-2-methylpropanoate:NAD+ oxidoreductase (EC 1.1.1.35), encoded by NZ_CP032707_1_191874_189739 or NZ_CP032707_1_851666_853837 or NZ_CP032707_1_2807763_2806885.

Genes: NZ_CP032707_1_1318063_1319265, NZ_CP032707_1_649730_648540, NZ_CP032707_1_2563184_2561601, NZ_CP032707_1_603399_605171, NZ_CP032707_1_191874_189739, NZ_CP032707_1_851666_853837, NZ_CP032707_1_835708_835103, NZ_CP032707_1_2807763_2806885

Subsystem: 2-methyl-branched fatty acid beta-oxidation